Glyoxylate Metabolism in Achromobacter xylosoxidans
Subsystem of Achromobacter xylosoxidans GCA_008432465.1 (cristalzucsd/Achromobacter_xylosoxidans), a genome-scale metabolic model of Achromobacter xylosoxidans. It holds 5 reactions and 5 genes.
The model file names no subsystems; reactions are grouped by the subsystem or pathway that their identifiers have in BiGG, VMH, KEGG or MetaCyc, so a group may be only a fragment of its pathway.

- ATP + (R)-Glycerate => H+ + 3-Phospho-D-glycerate + ADP in the cytoplasm. Glycerate kinase (EC 2.7.1.31), encoded by G_QEQ21683__46__1 [QEQ21683.1].
- H+ + Dehydroglycine + H2O => Glyoxylate + Ammonium in the cytoplasm. Dehydroglycine Hydratase, encoded by G_QEQ21606__46__1 [QEQ21606.1].
- H+ + Glyoxylate + NADH => Glycolate + NAD+ in the cytoplasm. Glycolate dehydrogenase (NAD) (EC 1.1.1.79, 1.1.1.26, 1.1.1.29), encoded by G_QEQ23891__46__1 [QEQ23891.1] or G_QEQ21592__46__1 [QEQ21592.1].
- H+ + Glyoxylate + NADPH => Glycolate + NADP+ in the cytoplasm. Glycolate dehydrogenase (NADP) (EC 1.1.1.79), encoded by G_QEQ23891__46__1 [QEQ23891.1] or G_QEQ21592__46__1 [QEQ21592.1].
- H+ + 2 Glyoxylate => 2-Hydroxy-3-oxopropanoate + CO2 in the cytoplasm. Glyoxalate carboligase (EC 4.1.1.47), encoded by G_QEQ20919__46__1 [QEQ20919.1].